One subsystem of Lactobacillus plantarum strain MPL16 (Tjmoutinho/Lactobacillus), a genome-scale metabolic model of Lactiplantibacillus plantarum: 4 reactions and 5 genes.
The model file names no subsystems; reactions are grouped by the subsystem or pathway that their identifiers have in BiGG, VMH, KEGG or MetaCyc, so a group may be only a fragment of its pathway.

1. Palmitoyl-CoA:retinol O-acyltransferase, EC 2.3.1.76
   Palmitoyl-CoA + Retinol <=> CoA + Retinol palmitate  (cytosol)
   Genes: 1590_._267_._peg_._3031

2. Acyl-CoA:retinol O-acyltransferase, EC 2.3.1.76
   Retinol + Acyl-CoA <=> CoA + H+ + Retinyl ester  (cytosol)
   Genes: 1590_._267_._peg_._3031

3. Retinol:NAD+ oxidoreductase, EC 1.1.1.1, 1.1.1.105
   NAD + Retinol <=> NADH + H+ + Retinal  (cytosol)
   Genes: 1590_._267_._peg_._2342 or 1590_._267_._peg_._2610 or 1590_._267_._peg_._2927 or 1590_._267_._peg_._3056

4. Palmitoyl-CoA:retinol O-acyltransferase, EC 2.3.1.76
   Palmitoyl-CoA + 11-cis-Retinol <=> CoA + 11-cis-Retinyl palmitate  (cytosol)
   Genes: 1590_._267_._peg_._3031

Genes: 1590_._267_._peg_._3031, 1590_._267_._peg_._2342, 1590_._267_._peg_._2610, 1590_._267_._peg_._2927, 1590_._267_._peg_._3056

Subsystem: Retinol metabolism